Generated by homology with MetaCyc database (JunGeng/Microbiota-D3): CDP-diacylglycerol biosynthesis II
Organism: Streptococcus constellatus subsp. constellatus
3 reactions and 3 genes.

1. glycerol-3-phosphate dehydrogenase (GLYC3PDEHYDROGBIOSYN-RXN), EC 1.1.1.94
   glycerone phosphate + NADH-P-OR-NOP + H+ → sn-glycerol 3-phosphate + NAD(P)+  (system)
   Genes: I6J13_RS06050

2. 1-acylglycerol-3-phosphate acyltransferase;lysophosphatidate acyltransferase;acyl-[acp]:1-acyl-sn-glycerol-3-phosphate 2-O-acyltransferase;1-acyl-sn-gylcerol-3-phosphate acyl transferase (1-ACYLGLYCEROL-3-P-ACYLTRANSFER-RXN), EC 2.3.1.51
   Acyl-[acyl-carrier protein] + ACYL-SN-GLYCEROL-3P → Acyl carrier protein + 1-acyl-2-hexadecenoyl-sn-glycero-3-phosphate  (system)
   Genes: I6J13_RS04140

3. phosphatidate cytidylyltransferase;CTP:phosphatidate cytidyltransferase;CDP-diacylglycerol synthase (CDPDIGLYSYN-RXN), EC 2.7.7.41
   CTP + 1-acyl-2-hexadecenoyl-sn-glycero-3-phosphate + H+ → CDP-DAG + diphosphate  (system)
   Genes: I6J13_RS05825

Genes: I6J13_RS06050, I6J13_RS05825, I6J13_RS04140